EMBL GEMs Vagococcus fluvialis bH819: Cysteine Metabolism
Organism: Vagococcus fluvialis bH819
8 reactions and 6 genes.
The model file names no subsystems; reactions are grouped by the subsystem or pathway that their identifiers have in BiGG, VMH, KEGG or MetaCyc, so a group may be only a fragment of its pathway.

1. Alanyl aminopeptidase (cys-gly) (AMPTASECG), EC 3.4.13.18
   Cys-Gly + H2O => L-Cysteine + Glycine  (cytosol)
   Genes: WP_086950934.1

2. Cysteine synthase  Thiosulfate (AHSERL4), EC 2.5.1.47, 2.5.1.49, 4.2.99.8
   O-Acetyl-L-serine + Reduced thioredoxin + Thiosulfate <=> Acetate + L-Cysteine + H+ + Sulfite + Oxidized thioredoxin  (cytosol)

3. Sulfate adenyltransferase (SADT2), EC 2.7.7.4
   ATP + GTP + H2O + Sulfate => Adenosine 5'-phosphosulfate + GDP + Phosphate + Diphosphate  (cytosol)
   Genes: WP_086950530.1

4. Adenylyl-sulfate kinase (ADSK), EC 2.7.1.25
   Adenosine 5'-phosphosulfate + ATP => ADP + H+ + 3'-Phosphoadenylyl sulfate  (cytosol)
   Genes: WP_086950893.1

5. Phosphoadenylyl-sulfate reductase (thioredoxin) (PAPSR), EC 1.8.4.8
   3'-Phosphoadenylyl sulfate + Reduced thioredoxin => 2 H+ + Adenosine 3',5'-bisphosphate + Sulfite + Oxidized thioredoxin  (cytosol)
   Genes: WP_086950836.1

6. 3',5'-bisphosphate nucleotidase (BPNT), EC 3.1.3.7
   H2O + Adenosine 3',5'-bisphosphate => AMP + Phosphate  (cytosol)

7. Serine O-acetyltransferase (SERAT), EC 2.3.1.30
   Acetyl-CoA + L-Serine <=> O-Acetyl-L-serine + CoA  (cytosol)
   Genes: WP_086952424.1

8. O-acetyl-L-serine sulfhydrylase (SLCYSS), EC 2.5.1.47
   O-Acetyl-L-serine + Thiosulfate => Acetate + S-Sulfo-L-cysteine  (cytosol)
   Genes: WP_086952483.1